Pentose phosphate pathway in an organism or community that the file does not name
Subsystem of FNEB6-bin-1_model_KBase_model (celawson87/reverseEcology), a genome-scale metabolic model of an organism or community that the file does not name. It holds 12 reactions and 11 genes.
The model file names no subsystems; reactions are grouped by the subsystem or pathway that their identifiers have in BiGG, VMH, KEGG or MetaCyc, so a group may be only a fragment of its pathway.

1. ATP:D-ribose 5-phosphotransferase (rxn00772_c0), EC 2.7.1.15
   ATP + D-Ribose <=> ADP + H+ + ribose-5-phosphate  (cytosol_0)
   Genes: FNEB6-bin-1.genome.CDS.1910

2. D ribose 5 phosphate aldose ketose isomerase (rxn00777_c0), EC 5.3.1.6
   ribose-5-phosphate <=> D-Ribulose5-phosphate  (cytosol_0)
   Genes: FNEB6-bin-1.genome.CDS.2527

3. D-Ribulose-5-phosphate 3-epimerase (rxn01116_c0), EC 5.1.3.1
   D-Ribulose5-phosphate <=> D-Xylulose5-phosphate  (cytosol_0)
   Genes: FNEB6-bin-1.genome.CDS.2848

4. Sedoheptulose 7 phosphate D glyceraldehyde 3 phosphate glycolaldehyde transferase (rxn01200_c0), EC 2.2.1.1
   Glyceraldehyde3-phosphate + Sedoheptulose7-phosphate <=> ribose-5-phosphate + D-Xylulose5-phosphate  (cytosol_0)
   Genes: FNEB6-bin-1.genome.CDS.2569

5. ATP D ribose 5 phosphate diphosphotransferase (rxn00770_c0), EC 2.7.6.1
   ATP + ribose-5-phosphate <=> AMP + H+ + PRPP  (cytosol_0)
   Genes: FNEB6-bin-1.genome.CDS.2341

6. 2 deoxy D ribose 5 phosphate acetaldehyde lyase D glyceraldehyde 3 phosphate forming (rxn00784_c0), EC 4.1.2.4
   deoxyribose-5-phosphate <=> Acetaldehyde + Glyceraldehyde3-phosphate  (cytosol_0)
   Genes: FNEB6-bin-1.genome.CDS.2718

7. sedoheptulose 7 phosphate D glyceraldehyde 3 phosphate glyceronetransferase (rxn01333_c0), EC 2.2.1.2
   Glyceraldehyde3-phosphate + Sedoheptulose7-phosphate <=> D-fructose-6-phosphate + D-Erythrose4-phosphate  (cytosol_0)
   Genes: FNEB6-bin-1.genome.CDS.2570

8. Deoxyribokinase (rxn01987_c0), EC 2.7.1.15
   ADP + H+ + deoxyribose-5-phosphate <=> ATP + Thyminose  (cytosol_0)
   Genes: FNEB6-bin-1.genome.CDS.1910

9. beta-D-Glucose-6-phosphate:NADP+ 1-oxoreductase (rxn01975_c0), EC 1.1.1.49
   NADP + beta-D-Glucose 6-phosphate <=> NADPH + H+ + 6-phospho-D-glucono-1-5-lactone  (cytosol_0)
   Genes: FNEB6-bin-1.genome.CDS.2153

10. 6-Phospho-D-glucono-1,5-lactone lactonohydrolase (rxn01476_c0), EC 3.1.1.31
   H2O + 6-phospho-D-glucono-1-5-lactone => H+ + 6-Phospho-D-gluconate  (cytosol_0)
   Genes: FNEB6-bin-1.genome.CDS.2155

11. 6-Phospho-D-gluconate:NADP+ 2-oxidoreductase (decarboxylating) (rxn01115_c0), EC 1.1.1.351, 1.1.1.44
   NADP + 6-Phospho-D-gluconate => NADPH + CO2 + D-Ribulose5-phosphate  (cytosol_0)
   Genes: FNEB6-bin-1.genome.CDS.2154

12. D-Glucono-1,5-lactone lactonohydrolase (rxn01107_c0), EC 3.1.1.17
   H2O + Gluconolactone => H+ + GLCN  (cytosol_0)
   Genes: FNEB6-bin-1.genome.CDS.3041